# Taurine and hypotaurine metabolism - Streptococcus suis YB51 (serotype 3)
KEGG pathway ssuy00430
Organism: Streptococcus suis YB51 (serotype 3) (Prokaryotes > Bacteria > Bacilli > Streptococcus)
The steps and any description are KEGG's general ones. This genome's genes are matched to them by orthology.
Class: Metabolism > Metabolism of other amino acids

Phosphate acetyltransferase-acetate kinase pathway, acetyl-CoA => acetate (module M00579, complete in this genome)
1. Acetyl-CoA <=> Acetyl phosphate. Acetyl-CoA + Orthophosphate <=> CoA + Acetyl phosphate (R00230, EC 2.3.1.8). Catalysed by phosphate acetyltransferase: YB51_5365.
2. Acetyl phosphate <=> Acetate. ATP + Acetate <=> ADP + Acetyl phosphate (R00315, EC 2.7.2.1). Catalysed by acetate kinase: YB51_0690.

Modules complete in this genome
  Phosphate acetyltransferase-acetate kinase pathway, acetyl-CoA => acetate (M00579)
